One subsystem of CACIA_model_kbase (C-CoMP-STC/GEM-utilities), a genome-scale metabolic model of an organism or community that the file does not name: 7 reactions and 7 genes.
The model file names no subsystems; reactions are grouped by the subsystem or pathway that their identifiers have in BiGG, VMH, KEGG or MetaCyc, so a group may be only a fragment of its pathway.

reaction | equation | compartment | EC | gene rule | PMID
3-Carboxy-3-hydroxy-4-methylpentanoate 3-methyl-2-oxobutanoate-lyase | H+ + 2-Isopropylmalate + CoA <-> 3-Methyl-2-oxobutanoate + H2O + Acetyl-CoA | cytosol | 4.1.3.12, 2.3.3.13 | kb|g.220339.CDS.481 | -
L-Valine:pyruvate aminotransferase | Pyruvate + L-Valine <-> 3-Methyl-2-oxobutanoate + L-Alanine | cytosol | 2.6.1.66 | kb|g.220339.CDS.3092 | -
(R)-2,3-Dihydroxy-3-methylpentanoate hydro-lyase | 2,3-Dihydroxy-3-methylvalerate <-> 3MOP + H2O | cytosol | 4.2.1.9 | kb|g.220339.CDS.1072 and kb|g.220339.CDS.3998 | -
3-Isopropylmalate:NAD+ oxidoreductase | NAD + 3-Isopropylmalate <-> 2-isopropyl-3-oxosuccinate + H+ + NADH | cytosol | 1.1.1.85 | kb|g.220339.CDS.1573 | -
2-Oxo-4-methyl-3-carboxypentanoate decarboxylation | CO2 + 4MOP <-> 2-isopropyl-3-oxosuccinate + H+ | cytosol | - | - | -
2-Isopropylmalate hydro-lyase | 2-Isopropylmalate <-> 2-Isopropylmaleate + H2O | cytosol | 4.2.1.33 | kb|g.220339.CDS.318 or kb|g.220339.CDS.317 | -
3-Isopropylmalate hydro-lyase | 3-Isopropylmalate <-> 2-Isopropylmaleate + H2O | cytosol | 4.2.1.33 | kb|g.220339.CDS.317 and kb|g.220339.CDS.318 | -

Subsystem: Valine, leucine and isoleucine biosynthesis